Organism: Homo sapiens
Category: Metabolic

Summary:
A triglyceride (TG, triacylglycerol, TAG, or triacylglyceride) is an ester derived from glycerol and three fatty acids. Triglycerides are the main constituents of body fat in humans and other animals, as well as vegetable fat. They are also present in the blood to enable the bidirectional transference of adipose fat and blood glucose from the liver, and are a major component of human skin oils. (Wikipedia) De novo biosynthesis of triglycerides is also known as the phosphatidic acid pathway, and it is mainly associated with the liver and adipose tissue. All membrane-localized enzymes are coloured dark green in the image. First, dihydroxyacetone phosphate (or glycerone phosphate) from glycolysis is used by the cytosolic enzyme glycerol-3-phosphate dehydrogenase [NAD(+)] to synthesize sn-glycerol 3-phosphate. Second, the mitochondrial outer membrane enzyme glycerol-3-phosphate acyltransferase esterifies an acyl-group to the sn-1 position of sn-glycerol 3-phosphate to form 1-acyl-sn-glycerol 3-phosphate (lysophosphatidic acid or LPA). The next three steps are localized to the endoplasmic reticulum membrane. The enzyme 1-acyl-sn-glycerol-3-phosphate acyltransferase converts LPA into phosphatidic acid (1,2-diacyl-sn-glycerol 3-phosphate) by esterifying an acyl-group to the sn-2 position of the glycerol backbone. Next, magnesium-dependent phosphatidate phosphatase catalyzes the conversion of phosphatidic acid into diacylglycerol. Last, the enzyme diacylglycerol O-acyltransferase synthesizes triacylglycerol from diacylglycerol and a fatty acyl-CoA.

Reactions:
1. NADH + Dihydroxyacetone phosphate + Hydrogen Ion => NAD + Glycerol 3-phosphate; catalysed by Glycerol-3-phosphate dehydrogenase [NAD(+)], cytoplasmic (GPD1)
2. Linoleoyl-CoA + Glycerol 3-phosphate => Coenzyme A + LPA(18:2(9Z,12Z)/0:0); catalysed by Glycerol-3-phosphate acyltransferase 1, mitochondrial (GPAM)
3. Arachidonyl-CoA + LPA(18:2(9Z,12Z)/0:0) => Coenzyme A + PA(18:2(9Z,12Z)/20:4(5Z,8Z,11Z,14Z)); catalysed by 1-acyl-sn-glycerol-3-phosphate acyltransferase alpha (AGPAT1)
4. Water + PA(18:2(9Z,12Z)/20:4(5Z,8Z,11Z,14Z)) => DG(18:2(9Z,12Z)/20:4(5Z,8Z,11Z,14Z)/0:0) + Phosphate; catalysed by Phosphatidate phosphatase LPIN1 (LPIN1)
5. Docosahexaenoyl-CoA + DG(18:2(9Z,12Z)/20:4(5Z,8Z,11Z,14Z)/0:0) => Coenzyme A + TG(18:2(9Z,12Z)/20:4(5Z,8Z,11Z,14Z)/22:6(4Z,7Z,10Z,13Z,16Z,19Z)); catalysed by Diacylglycerol O-acyltransferase 1 (DGAT1)

Linked pathways:
Glycolysis via Dihydroxyacetone phosphate

Proteins:
Glycerol-3-phosphate acyltransferase 1, mitochondrial (GPAM, Q9HCL2); Glycerol-3-phosphate dehydrogenase [NAD(+)], cytoplasmic (GPD1, P21695); 1-acyl-sn-glycerol-3-phosphate acyltransferase alpha (AGPAT1, Q99943); Diacylglycerol O-acyltransferase 1 (DGAT1, O75907); Phosphatidate phosphatase LPIN1 (LPIN1, Q14693)

Metabolites:
Arachidonyl-CoA; Coenzyme A; DG(18:2(9Z,12Z)/20:4(5Z,8Z,11Z,14Z)/0:0); Dihydroxyacetone phosphate; Docosahexaenoyl-CoA; Glycerol 3-phosphate; Hydrogen Ion; LPA(18:2(9Z,12Z)/0:0); Linoleoyl-CoA; NAD; NADH; PA(18:2(9Z,12Z)/20:4(5Z,8Z,11Z,14Z)); Phosphate; TG(18:2(9Z,12Z)/20:4(5Z,8Z,11Z,14Z)/22:6(4Z,7Z,10Z,13Z,16Z,19Z)); Water

References:
PMID 18238778, PMID 21873652, PMID 16214399, PMID 8944226, PMID 24549054, PMID 7772607, PMID 14702039, PMID 17974005

Pathway: De Novo Triacylglycerol Biosynthesis TG(18:2(9Z,12Z)/20:4(5Z,8Z,11Z,14Z)/22:6(4Z,7Z,10Z,13Z,16Z,19Z)) (SMP0024315, PW025190)